Bacteroides_stercoris (ChildrenGutMicrobialGEMs): Lysine biosynthesis
Organism: Bacteroides stercoris
8 reactions.

reaction | equation | compartment | EC | gene rule | PMID
rxn01974: LL-2,6-Diaminoheptanedioate 2-epimerase | LL-2,6-Diaminopimelate <-> meso-2,6-Diaminopimelate | cyrosol | 5.1.1.7 | - | -
rxn01991: meso-2,6-diaminoheptanedioate:NADP+ oxidoreductase (deaminating) | H2O + NADP + meso-2,6-Diaminopimelate <-> H+ + NADPH + NH3 + L-2-Amino-6-oxopimelate | cyrosol | 1.4.1.16 | - | -
rxn03012 | L-2-Amino-6-oxopimelate -> H+ + H2O + tetrahydrodipicolinate | cyrosol | 3.5.99.- | unknown gene | -
rxn03030: Acetyl-CoA:L-2,3,4,5-tetrahydrodipicolinate N2-acetyltransferase | H2O + Acetyl-CoA + tetrahydrodipicolinate <-> CoA + L-2-Acetamido-6-oxopimelate | cyrosol | 2.3.1.89 | - | -
rxn02011: UDP-N-acetylmuramoyl-L-alanyl-D-glutamate:meso-2,6- | ATP + meso-2,6-Diaminopimelate + UDP-N-acetylmuramoyl-L-alanyl-D-glutamate -> H+ + ADP + Phosphate + UDP-N-acetylmuramoyl-L-alanyl-D-gamma-glutamyl-meso-2-6-diaminopimelate | cyrosol | 6.3.2.13 | - | -
rxn03164: UDP-N-acetylmuramoyl-L-alanyl-D-glutamyl-meso-2,6- | ATP + UDP-N-acetylmuramoyl-L-alanyl-D-gamma-glutamyl-meso-2-6-diaminopimelate + Ala-Ala -> H+ + ADP + Phosphate + UDP-N-acetylmuramoyl-L-alanyl-D-glutamyl-6-carboxy-L-lysyl-D-alanyl- D-alanine | cyrosol | 6.3.2.10 | - | -
rxn00313: meso-2,6-Diaminoheptanedioate carboxy-lyase | H+ + meso-2,6-Diaminopimelate <-> CO2 + L-Lysine | cyrosol | 4.1.1.20 | - | -
rxn07441: LL-2,6-diaminoheptanedioate:2-oxoglutarate aminotransferase | 2-Oxoglutarate + LL-2,6-Diaminopimelate -> H+ + H2O + L-Glutamate + tetrahydrodipicolinate | cyrosol | 2.6.1.83 | - | -